Aminoacyl-tRNA biosynthesis in Yarrowia lipolytica
Subsystem of iYali_411 (rhto-GEM), a genome-scale metabolic model of Yarrowia lipolytica. It holds 36 reactions and 35 genes.

reaction | equation | compartment | EC | gene rule | PMID
alanyl-tRNA synthetase | ATP + L-alanine + tRNA(Ala) → AMP + diphosphate + Ala-tRNA(Ala) | cytoplasm | 6.1.1.7 | YALI0B04180g | 7761427
amidase | 4-guanidinobutanamide + H2O → 4-guanidinobutanoic acid + ammonium | cytoplasm | 6.3.5.7 | YALI0F23441g | -
arginyl-tRNA synthetase | ATP + L-arginine + tRNA(Arg) → AMP + Arg-tRNA(Arg) + diphosphate | cytoplasm | 6.1.1.19 | YALI0E17985g | -
arginyl-tRNA synthetase | ATP + L-arginine + tRNA(Arg), mitchondrial → AMP + Arg-tRNA(Arg) + diphosphate | mitochondrion | 6.1.1.19 | YALI0E17985g | -
Asparaginyl-tRNA synthetase | ATP + L-asparagine + tRNA(Asn) → AMP + Asn-tRNA(Asn) + diphosphate | cytoplasm | 6.1.1.22 | YALI0E05005g | 9605503
asparaginyl-tRNA synthetase, miotchondrial | ATP + L-asparagine + tRNA(Asn), mitchondrial → AMP + diphosphate + Asn-tRNA(Asn) | mitochondrion | 6.1.1.22 | YALI0E04939g | 9605503
Aspartyl-tRNA synthetase | ATP + L-aspartate + tRNA(Asp) → AMP + Asp-tRNA(Asp) + diphosphate | cytoplasm | 6.1.1.12 | YALI0D22264g | 3902099
Aspartyl-tRNA synthetase | ATP + L-aspartate + tRNA(Asp), mitchondrial → AMP + Asp-tRNA(Asp) + diphosphate | mitochondrion | 6.1.1.12 | YALI0F26433g | 2668951
cysteinyl-tRNA synthetase | ATP + L-cysteine + tRNA(Cys) → AMP + Cys-tRNA(Cys) + diphosphate | cytoplasm | 6.1.1.16 | YALI0D15268g | 9523015
glutaminyl-tRNA synthetase | ATP + L-glutamine + tRNA(Gln) → AMP + diphosphate + Gln-tRNA(Gln) | cytoplasm | 6.1.1.18 | YALI0C03674g | 2991203
glutamyl-tRNA synthetase | ATP + L-glutamate + tRNA(Glu) → AMP + diphosphate + Glu-tRNA(Glu) | cytoplasm | 6.1.1.17 | YALI0E28468g | -
glutamyl-tRNA synthetase | ATP + L-glutamate + tRNA(Glu), mitchondrial → AMP + diphosphate + Glu-tRNA(Glu) | mitochondrion | 6.1.1.17 | YALI0E17919g | 7607232
glycyl-tRNA synthetase | ATP + L-glycine + tRNA(Gly) → AMP + diphosphate + Gly-tRNA(Gly) | cytoplasm | 6.1.1.14 | YALI0E14597g | 10874035
histidyl-tRNA synthetase | ATP + L-histidine + tRNA(His) → AMP + diphosphate + His-tRNA(His) | cytoplasm | 6.1.1.21 | YALI0E13123g | 1459448
histidyl-tRNA synthetase | ATP + L-histidine + tRNA(His), mitchondrial → AMP + diphosphate + His-tRNA(His) | mitochondrion | 6.1.1.21 | YALI0E13123g | 1459448
isoleucyl-tRNA synthetase | ATP + L-isoleucine + tRNA(Ile) → AMP + diphosphate + Ile-tRNA(Ile) | cytoplasm | 6.1.1.5 | YALI0A00264g | 7619074
isoleucyl-tRNA synthetase | ATP + L-isoleucine + tRNA(Ile), mitchondrial → AMP + diphosphate + Ile-tRNA(Ile) | mitochondrion | 6.1.1.5 | YALI0C10780g | 7607232
leucyl-tRNA synthetase | ATP + L-leucine + tRNA(Leu) → AMP + diphosphate + Leu-tRNA(Leu) | cytoplasm | 6.1.1.4 | YALI0E24607g | 9742237
leucyl-tRNA synthetase | ATP + L-leucine + tRNA(Leu), mitchondrial → AMP + diphosphate + Leu-tRNA(Leu) | mitochondrion | 6.1.1.4 | YALI0F02299g | 1990003
lysyl-tRNA synthetase | ATP + L-lysine + tRNA(Lys) → AMP + diphosphate + Lys-tRNA(Lys) | cytoplasm | 6.1.1.6 | YALI0F16291g | 2903861
lysyl-tRNA synthetase | ATP + L-lysine + tRNA(Lys), mitchondrial → AMP + diphosphate + Lys-tRNA(Lys) | mitochondrion | 6.1.1.6 | YALI0D23639g | 2016746
methionyl-tRNA synthetase | ATP + L-methionine + tRNA(Met) → AMP + diphosphate + Met-tRNA(Met) | cytoplasm | 6.1.1.10 | YALI0F29843g | 6304034
methionyl-tRNA synthetase | ATP + L-methionine + tRNA(Met), mitchondrial → AMP + diphosphate + Met-tRNA(Met) | mitochondrion | 6.1.1.10 | YALI0D03619g | 2645139
methionyl-tRNA formyltransferase | 10-formyl-THF + Met-tRNA(Met) → fMet-tRNA(fMet) + H+ + THF | mitochondrion | 2.1.2.9 | YALI0F06820g | -
phenylalanyl-tRNA synthetase | ATP + L-phenylalanine + tRNA(Phe) → AMP + diphosphate + Phe-tRNA(Phe) | cytoplasm | 6.1.1.20 | YALI0D16643g and YALI0E22979g | 3049607
phenylalanyl-tRNA synthetase | ATP + L-phenylalanine + tRNA(Phe), mitchondrial → AMP + diphosphate + Phe-tRNA(Phe) | mitochondrion | 6.1.1.20 | YALI0C18535g | 3029120
prolyl-tRNA synthetase | ATP + L-proline + tRNA(Pro) → AMP + diphosphate + H+ + Pro-tRNA(Pro) | cytoplasm | 6.1.1.15 | YALI0E05027g | -
seryl-tRNA synthetase | ATP + L-serine + tRNA(Ser) → AMP + diphosphate + Ser-tRNA(Ser) | cytoplasm | 6.1.1.11 | YALI0B05918g or YALI0F02629g | 3031581
threonyl-tRNA synthetase | ATP + L-threonine + tRNA(Thr) → AMP + diphosphate + Thr-tRNA(Thr) | cytoplasm | 6.1.1.3 | YALI0A09427g or YALI0F11231g | 2995918
threonyl-tRNA synthetase | ATP + L-threonine + tRNA(Thr), mitchondrial → AMP + diphosphate + Thr-tRNA(Thr) | mitochondrion | 6.1.1.3 | YALI0A09427g or YALI0F11231g | 2999113
tryptophanyl-tRNA synthetase | ATP + L-tryptophan + tRNA(Trp) → AMP + diphosphate + Trp-tRNA(Trp) | cytoplasm | 6.1.1.2 | YALI0B08943g | 9046085
tryptophanyl-tRNA synthetase | ATP + L-tryptophan + tRNA(Trp), mitchondrial → AMP + diphosphate + Trp-tRNA(Trp) | mitochondrion | 6.1.1.2 | YALI0C18425g | 2999114
tyrosyl-tRNA synthetase | ATP + L-tyrosine + tRNA(Tyr) → AMP + diphosphate + Tyr-tRNA(Tyr) | cytoplasm | 6.1.1.1 | YALI0C15224g | 8509419
tyrosyl-tRNA synthetase | ATP + L-tyrosine + tRNA(Tyr), mitchondrial → AMP + diphosphate + Tyr-tRNA(Tyr) | mitochondrion | 6.1.1.1 | YALI0E29139g | 3315228
valyl-tRNA synthetase | ATP + L-valine + tRNA(Val) → AMP + diphosphate + Val-tRNA(Val) | cytoplasm | 6.1.1.9 | YALI0F20218g | 3294828
valyl-tRNA synthetase | ATP + L-valine + tRNA(Val), mitchondrial → AMP + diphosphate + Val-tRNA(Val) | mitochondrion | 6.1.1.9 | YALI0F20218g | 3294828